# Metabolic pathways - Carnobacterium divergens (part 4 of 4)
KEGG pathway cdj01100
Organism: Carnobacterium divergens (Prokaryotes > Bacteria > Bacilli > Carnobacterium)
Genes are placed on KEGG's reference pathway by orthology. The organism may not use every step.

## Further reactions
- Cellodextrin <=> Cellobiose. Cellodextrin + (n-2) H2O <=> (n-2) D-Glucose + Cellobiose (R02887, EC 3.2.1.21). Catalysed by beta-glucosidase: BFC22_00830.
- beta-D-Glucoside <=> D-Glucose. beta-D-Glucoside + H2O <=> D-Glucose + ROH (R03527, EC 3.2.1.21). Catalysed by beta-glucosidase: BFC22_00830.
- 3-Hydroxyanthranilate <=> Cinnavalininate. 2 3-Hydroxyanthranilate + 4 Oxygen <=> Cinnavalininate + 2 Superoxide + 2 Hydrogen peroxide + 2 H+ (R02670, EC 1.11.1.6). Catalysed by catalase: BFC22_00275.
- Nicotinate D-ribonucleotide <=> Nicotinate. Nicotinate D-ribonucleotide + Diphosphate + ADP + Orthophosphate <=> Nicotinate + 5-Phospho-alpha-D-ribose 1-diphosphate + ATP + H2O + H+ (R01724, EC 6.3.4.21). Catalysed by nicotinate phosphoribosyltransferase: BFC22_03510.
- Nicotinate D-ribonucleoside <=> Nicotinate. Nicotinate D-ribonucleoside + Orthophosphate <=> Nicotinate + alpha-D-Ribose 1-phosphate + H+ (R02295, EC 2.4.2.1). Catalysed by purine-nucleoside phosphorylase: BFC22_11130; purine-nucleoside phosphorylase: BFC22_07585.
- NAD+ <=> NADP+. ATP + NAD+ <=> ADP + NADP+ (R00104, EC 2.7.1.23). Catalysed by NAD+ kinase: BFC22_05935.
- NAD+ <=> Nicotinamide. NAD+ + Histone N6-acetyl-L-lysine + H2O <=> Nicotinamide + Histone-L-lysine + O-Acetyl-ADP-ribose + H+ (R10633, EC 2.3.1.286). Catalysed by NAD-dependent protein deacetylase/lipoamidase: BFC22_06900.
- NAD+ <=> Nicotinamide. NAD+ + Protein N6-acetyl-L-lysine + H2O <=> Nicotinamide + Protein lysine + O-Acetyl-ADP-ribose + H+ (R10634, EC 2.3.1.286). Catalysed by NAD-dependent protein deacetylase/lipoamidase: BFC22_06900.
- dGDP <=> dGTP. dGTP + Pyruvate <=> dGDP + Phosphoenolpyruvate (R01858, EC 2.7.1.40). Catalysed by pyruvate kinase: BFC22_07880.
- dGDP <=> dGMP. ATP + dGMP <=> ADP + dGDP (R02090, EC 2.7.4.8). Catalysed by guanylate kinase: BFC22_08145.
- dCDP <=> dCMP. ATP + dCMP <=> ADP + dCDP (R01665, EC 2.7.4.25). Catalysed by CMP/dCMP kinase: BFC22_07795.
- L-Alanine <=> Pyruvate. L-Alanine + NAD+ + H2O <=> Pyruvate + Ammonia + NADH + H+ (R00396, EC 1.4.1.1). Catalysed by alanine dehydrogenase: BFC22_04130.
- L-Alanine <=> D-Alanine (R00401, EC 5.1.1.1). Catalysed by alanine racemase: BFC22_03260.
- L-Citrulline <=> L-Arginine. L-Arginine + H2O <=> L-Citrulline + Ammonia (R00552, EC 3.5.3.6). Catalysed by arginine deiminase: BFC22_05420.
- D-Arginine <=> 5-Guanidino-2-oxopentanoate. D-Arginine + 2-Oxo acid <=> 5-Guanidino-2-oxopentanoate + D-Amino acid (R02924, EC 2.6.1.21). Catalysed by D-alanine transaminase: BFC22_05550.
- Pyridoxamine phosphate <=> Pyridoxamine. ATP + Pyridoxamine <=> ADP + Pyridoxamine phosphate (R02493, EC 2.7.1.35). Catalysed by pyridoxine kinase: BFC22_00395, BFC22_12020.
- D-Gluconic acid <=> 6-Phospho-D-gluconate. ATP + D-Gluconic acid <=> ADP + 6-Phospho-D-gluconate (R01737, EC 2.7.1.12). Catalysed by gluconokinase: BFC22_11315.
- O-Phospho-L-serine <=> L-Cysteine. O-Phospho-L-serine + Hydrogen sulfide <=> L-Cysteine + Orthophosphate (R07274, EC 2.5.1.47). Catalysed by cysteine synthase: BFC22_12520.
- Thymine <=> Thymidine. Thymidine + Orthophosphate <=> Thymine + 2-Deoxy-D-ribose 1-phosphate (R01570, EC 2.4.2.2). Catalysed by pyrimidine-nucleoside phosphorylase: deoA.
- Thymidine <=> dTMP. ATP + Thymidine <=> ADP + dTMP (R01567, EC 2.7.1.21). Catalysed by thymidine kinase: BFC22_04325.
- dTTP <=> dTMP. dTTP + H2O <=> dTMP + Diphosphate (R11323, EC 3.6.1.-). Catalysed by nucleoside triphosphate pyrophosphatase: BFC22_09365.
- Biotin <=> Biotinyl-5'-AMP. ATP + Biotin <=> Diphosphate + Biotinyl-5'-AMP (R01074, EC 6.3.4.15). Catalysed by BirA family transcriptional regulator, biotin operon repressor / biotin---[acetyl-CoA-carboxylase] ligase: BFC22_08325.
- Biotinyl-5'-AMP <=> Holo-[carboxylase]. Biotinyl-5'-AMP + Apo-[carboxylase] <=> AMP + Holo-[carboxylase] (R05145, EC 6.3.4.15). Catalysed by BirA family transcriptional regulator, biotin operon repressor / biotin---[acetyl-CoA-carboxylase] ligase: BFC22_08325.
- Allantoate <=> (S)-Ureidoglycine. Allantoate + H2O <=> (S)-Ureidoglycine + Ammonia + CO2 (R02423, EC 3.5.3.9). Catalysed by allantoate deiminase: BFC22_07235.
- (S)-Ureidoglycine <=> (S)-Ureidoglycolate. (S)-Ureidoglycine + H2O <=> (S)-Ureidoglycolate + Ammonia (R05554, EC 3.5.3.26). Catalysed by (S)-ureidoglycine aminohydrolase: BFC22_07245.
- HCO3- <=> CO2. HCO3- + H+ <=> CO2 + H2O (R10092, EC 4.2.1.1). Catalysed by carbonic anhydrase: BFC22_01855, BFC22_07385.
- (S)-Ureidoglycolate <=> Oxalureate. (S)-Ureidoglycolate + NAD+ <=> Oxalureate + NADH + H+ (R02935, EC 1.1.1.350). Catalysed by ureidoglycolate dehydrogenase (NAD+): BFC22_07250, BFC22_07255.
- (S)-Ureidoglycolate <=> Oxalureate. (S)-Ureidoglycolate + NADP+ <=> Oxalureate + NADPH + H+ (R02936, EC 1.1.1.154). Catalysed by ureidoglycolate dehydrogenase (NAD+): BFC22_07250, BFC22_07255.
- (S)-Ureidoglycine <=> Glycine. (S)-Ureidoglycine + Glyoxylate <=> Glycine + Oxalureate (R10908, EC 2.6.1.112). Catalysed by (S)-ureidoglycine---glyoxylate transaminase: BFC22_07285.
- Starch <=> Dextrin. Starch <=> Dextrin + Maltose (R02112, EC 3.2.1.133). Catalysed by cyclomaltodextrinase / maltogenic alpha-amylase / neopullulanase: BFC22_05090.
- Cyclomaltodextrin <=> Maltodextrin. Cyclomaltodextrin + H2O <=> Maltodextrin (R03122, EC 3.2.1.54). Catalysed by cyclomaltodextrinase / maltogenic alpha-amylase / neopullulanase: BFC22_05090.
- Maltodextrin <=> Maltose. Maltodextrin + H2O <=> Maltose (R11262, EC 3.2.1.133). Catalysed by cyclomaltodextrinase / maltogenic alpha-amylase / neopullulanase: BFC22_05090.
- Maltose <=> D-Glucose. Maltose + H2O <=> 2 D-Glucose (R00028, EC 3.2.1.20). Catalysed by alpha-glucosidase: BFC22_02515, BFC22_05085.
- Maltose <=> D-Glucose. Maltose + Orthophosphate <=> D-Glucose + beta-D-Glucose 1-phosphate (R01555, EC 2.4.1.8). Catalysed by maltose phosphorylase: BFC22_00465.
- Tetrahydrobiopterin <=> 7,8-Dihydrobiopterin. Tetrahydrobiopterin + NADP+ <=> 7,8-Dihydrobiopterin + NADPH + H+ (R11765, EC 1.5.1.3). Catalysed by dihydrofolate reductase: BFC22_07620.
- Naringenin <=> Naringenin 7-O-beta-D-glucoside. Naringenin 7-O-beta-D-glucoside + H2O <=> Naringenin + beta-D-Glucose (R13081, EC 3.2.1.21). Catalysed by beta-glucosidase: BFC22_00830.
- (S)-4-Hydroxymandelonitrile <=> Dhurrin. Dhurrin + H2O <=> (S)-4-Hydroxymandelonitrile + beta-D-Glucose (R10035, EC 3.2.1.21). Catalysed by beta-glucosidase: BFC22_00830.
- Propanoate <=> Propanoyl phosphate. ATP + Propanoate <=> ADP + Propanoyl phosphate (R01353, EC 2.7.2.1). Catalysed by acetate kinase: BFC22_08740.
- D-Tagatose 6-phosphate <=> D-Tagatose 1,6-bisphosphate. D-Tagatose 6-phosphate + ATP <=> D-Tagatose 1,6-bisphosphate + ADP (R03236, EC 2.7.1.11). Catalysed by 6-phosphofructokinase 1: BFC22_07885.
- D-Tagatose 6-phosphate <=> D-Tagatose 1,6-bisphosphate. CTP + D-Tagatose 6-phosphate <=> CDP + D-Tagatose 1,6-bisphosphate (R03237, EC 2.7.1.11). Catalysed by 6-phosphofructokinase 1: BFC22_07885.
- D-Tagatose 6-phosphate <=> D-Tagatose 1,6-bisphosphate. UTP + D-Tagatose 6-phosphate <=> UDP + D-Tagatose 1,6-bisphosphate (R03238, EC 2.7.1.11). Catalysed by 6-phosphofructokinase 1: BFC22_07885.
- D-Tagatose 6-phosphate <=> D-Tagatose 1,6-bisphosphate. ITP + D-Tagatose 6-phosphate <=> IDP + D-Tagatose 1,6-bisphosphate (R03239, EC 2.7.1.11). Catalysed by 6-phosphofructokinase 1: BFC22_07885.
- myo-Inositol 4-phosphate <=> myo-Inositol. myo-Inositol 4-phosphate + H2O <=> myo-Inositol + Orthophosphate (R01186, EC 3.1.3.25). Catalysed by myo-inositol-1(or 4)-monophosphatase: BFC22_08435.
- Glycerone <=> Glycerone phosphate. Phosphoenolpyruvate + Glycerone <=> Pyruvate + Glycerone phosphate (R01012, EC 2.7.1.121). Catalysed by phosphoenolpyruvate---glycerone phosphotransferase subunit DhaK: BFC22_01090; phosphoenolpyruvate---glycerone phosphotransferase subunit DhaL: BFC22_01085; phosphoenolpyruvate---glycerone phosphotransferase subunit DhaM: BFC22_01080.
- Glycerone <=> Glycerol. Glycerol + NAD+ <=> Glycerone + NADH + H+ (R01034, EC 1.1.1.6). Catalysed by glycerol dehydrogenase: gldA (BFC22_01075).
- 3,4-Dihydroxymandelaldehyde <=> 3,4-Dihydroxyphenylethyleneglycol. 3,4-Dihydroxyphenylethyleneglycol + NAD+ <=> 3,4-Dihydroxymandelaldehyde + NADH + H+ (R04880, EC 1.1.1.1). Catalysed by acetaldehyde dehydrogenase / alcohol dehydrogenase: BFC22_09315; alcohol dehydrogenase, propanol-preferring: BFC22_04100.
- 3'-Phosphoadenylyl sulfate <=> Adenylyl sulfate. 3'-Phosphoadenylyl sulfate + H2O <=> Adenylyl sulfate + Orthophosphate (R00508, EC 3.1.3.7). Catalysed by bifunctional oligoribonuclease and PAP phosphatase NrnA: BFC22_09270.
- Raffinose <=> Melibiose. Raffinose + H2O <=> Melibiose + D-Fructose (R02410, EC 3.2.1.26). Catalysed by beta-fructofuranosidase: BFC22_00260.
- Stachyose <=> D-Gal alpha 1->6D-Gal alpha 1->6D-Glucose. Stachyose + H2O <=> D-Gal alpha 1->6D-Gal alpha 1->6D-Glucose + D-Fructose (R03635, EC 3.2.1.26). Catalysed by beta-fructofuranosidase: BFC22_00260.
- sn-Glycerol 3-phosphate <=> Glycerone phosphate. sn-Glycerol 3-phosphate + NAD+ <=> Glycerone phosphate + NADH + H+ (R00842, EC 1.1.1.94). Catalysed by glycerol-3-phosphate dehydrogenase (NAD(P)+): BFC22_03755.
- sn-Glycerol 3-phosphate <=> Glycerone phosphate. sn-Glycerol 3-phosphate + NADP+ <=> Glycerone phosphate + NADPH + H+ (R00844, EC 1.1.1.94). Catalysed by glycerol-3-phosphate dehydrogenase (NAD(P)+): BFC22_03755.
- sn-Glycerol 3-phosphate <=> Glycerol. ATP + Glycerol <=> ADP + sn-Glycerol 3-phosphate (R00847, EC 2.7.1.30). Catalysed by glycerol kinase: BFC22_10205.
- sn-Glycerol 3-phosphate <=> Glycerone phosphate. sn-Glycerol 3-phosphate + FAD <=> Glycerone phosphate + FADH2 (R00848, EC 1.1.5.3). Catalysed by glycerol-3-phosphate dehydrogenase: BFC22_10200.
- sn-Glycerol 3-phosphate <=> 1-Acyl-sn-glycerol 3-phosphate. Acyl phosphate + sn-Glycerol 3-phosphate <=> 1-Acyl-sn-glycerol 3-phosphate + Orthophosphate (R12241, EC 2.3.1.275). Catalysed by acyl phosphate:glycerol-3-phosphate acyltransferase: BFC22_07515.
- 1,2-Diacyl-sn-glycerol <=> Phosphatidate. ATP + 1,2-Diacyl-sn-glycerol <=> ADP + Phosphatidate (R02240, EC 2.7.1.107). Catalysed by diacylglycerol kinase (ATP): BFC22_04795.
- 1,2-Diacyl-sn-glycerol <=> 3-D-Glucosyl-1,2-diacylglycerol. UDP-glucose + 1,2-Diacyl-sn-glycerol <=> UDP + 3-D-Glucosyl-1,2-diacylglycerol (R02689, EC 2.4.1.315). Catalysed by processive 1,2-diacylglycerol beta-glucosyltransferase: BFC22_09780.
- 3-D-Glucosyl-1,2-diacylglycerol <=> Diglucosyldiacylglycerol. 3-D-Glucosyl-1,2-diacylglycerol + UDP-glucose <=> Diglucosyldiacylglycerol + UDP (R04377, EC 2.4.1.315). Catalysed by processive 1,2-diacylglycerol beta-glucosyltransferase: BFC22_09780.
- Diglucosyldiacylglycerol <=> Glycerophosphoglycoglycerolipid. Phosphatidylglycerol + Diglucosyldiacylglycerol <=> 1,2-Diacyl-sn-glycerol + Glycerophosphoglycoglycerolipid (R05081, EC 2.7.8.20). Catalysed by lipoteichoic acid synthase: BFC22_06095, BFC22_09805.
- 1,2-Diacyl-sn-glycerol <=> 1,2-Diacyl-3-alpha-D-glucosyl-sn-glycerol. UDP-glucose + 1,2-Diacyl-sn-glycerol <=> UDP + 1,2-Diacyl-3-alpha-D-glucosyl-sn-glycerol (R10850, EC 2.4.1.337). Catalysed by 1,2-diacylglycerol 3-alpha-glucosyltransferase: BFC22_06050.
- alpha-Kojibiosyldiacylglycerol <=> Glycerophosphoglycoglycerolipid. Phosphatidylglycerol + alpha-Kojibiosyldiacylglycerol <=> 1,2-Diacyl-sn-glycerol + Glycerophosphoglycoglycerolipid (R10849, EC 2.7.8.20). Catalysed by lipoteichoic acid synthase: BFC22_06095, BFC22_09805.
- N-Acetyl-D-glucosamine 6-phosphate <=> D-Glucosamine 6-phosphate. N-Acetyl-D-glucosamine 6-phosphate + H2O <=> D-Glucosamine 6-phosphate + Acetate (R02059, EC 3.5.1.25). Catalysed by N-acetylglucosamine-6-phosphate deacetylase: BFC22_03575, BFC22_07660.
- N-Acetyl-D-glucosamine 6-phosphate <=> N-Acetylmuramic acid 6-phosphate. (R)-Lactate + N-Acetyl-D-glucosamine 6-phosphate <=> N-Acetylmuramic acid 6-phosphate + H2O (R08555, EC 4.2.1.126). Catalysed by N-acetylmuramic acid 6-phosphate etherase: BFC22_10850.
- Globotriaosylceramide <=> Globoside. H2O + Globoside <=> N-Acetyl-D-galactosamine + Globotriaosylceramide (R05963, EC 3.2.1.52). Catalysed by hexosaminidase: BFC22_07995.
- GM3 <=> GM2. GM2 + H2O <=> GM3 + N-Acetyl-D-galactosamine (R06004, EC 3.2.1.52). Catalysed by hexosaminidase: BFC22_07995.
- CDP-diacylglycerol <=> Phosphatidylglycerophosphate. CDP-diacylglycerol + sn-Glycerol 3-phosphate <=> CMP + Phosphatidylglycerophosphate (R01801, EC 2.7.8.5). Catalysed by CDP-diacylglycerol---glycerol-3-phosphate 3-phosphatidyltransferase: BFC22_09405.
- Phosphatidylglycerophosphate <=> Phosphatidylglycerol. Phosphatidylglycerophosphate + H2O <=> Phosphatidylglycerol + Orthophosphate (R02029, EC 3.1.3.27). Catalysed by phosphatidylglycerophosphatase: BFC22_09170.
- Cardiolipin <=> Phosphatidylglycerol. 2 Phosphatidylglycerol <=> Cardiolipin + Glycerol (R07390, EC 2.7.8.-). Catalysed by cardiolipin synthase A/B: BFC22_08205, BFC22_11165.
- D-Glucose 6-phosphate <=> D-Glucose. ATP + D-Glucose <=> ADP + D-Glucose 6-phosphate (R00299, EC 2.7.1.2). Catalysed by glucokinase: BFC22_09190.
- D-Glucose 6-phosphate <=> D-Fructose 6-phosphate (R00771, EC 5.3.1.9). Catalysed by glucose-6-phosphate isomerase: pgi.
- D-Ornithine <=> 5-Amino-2-oxopentanoic acid. D-Ornithine + 2-Oxo acid <=> 5-Amino-2-oxopentanoic acid + D-Amino acid (R02459, EC 2.6.1.21). Catalysed by D-alanine transaminase: BFC22_05550.
- Lactosylceramide sulfate <=> Gangliotriaosylceramide-II3 sulfate. Gangliotriaosylceramide-II3 sulfate + H2O <=> Lactosylceramide sulfate + N-Acetyl-D-galactosamine (R12963, EC 3.2.1.52). Catalysed by hexosaminidase: BFC22_07995.
- Glutathione disulfide <=> Glutathione. 2 Glutathione + NADP+ <=> Glutathione disulfide + NADPH + H+ (R00115, EC 1.8.1.7). Catalysed by glutathione reductase (NADPH): BFC22_11195.
- Glutathione disulfide <=> Glutathione. Hydrogen peroxide + 2 Glutathione <=> Glutathione disulfide + 2 H2O (R00274, EC 1.11.1.9). Catalysed by glutathione peroxidase: BFC22_03965.
- L-Asparagine <=> L-Aspartate. ATP + L-Aspartate + Ammonia <=> AMP + Diphosphate + L-Asparagine (R00483, EC 6.3.1.1). Catalysed by aspartate--ammonia ligase: BFC22_11530.
- L-Asparagine <=> L-Aspartate. L-Asparagine + H2O <=> L-Aspartate + Ammonia (R00485, EC 3.5.1.1). Catalysed by L-asparaginase: BFC22_02690.
- L-Asparagine <=> L-Aspartate. ATP + L-Aspartate + L-Glutamine + H2O <=> AMP + Diphosphate + L-Asparagine + L-Glutamate (R00578, EC 6.3.5.4). Catalysed by asparagine synthase (glutamine-hydrolysing): BFC22_06110.
- Ethanol <=> Acetaldehyde. Ethanol + NAD+ <=> Acetaldehyde + NADH + H+ (R00754, EC 1.1.1.1). Catalysed by acetaldehyde dehydrogenase / alcohol dehydrogenase: BFC22_09315; alcohol dehydrogenase, propanol-preferring: BFC22_04100.
- D-Ribose <=> D-Ribose 5-phosphate. ATP + D-Ribose <=> ADP + D-Ribose 5-phosphate (R01051, EC 2.7.1.15). Catalysed by ribokinase: BFC22_07205.
- Butanal <=> Butanoyl-CoA. Butanal + CoA + NAD+ <=> Butanoyl-CoA + NADH + H+ (R01172, EC 1.2.1.10). Catalysed by acetaldehyde dehydrogenase (acetylating): BFC22_04810; acetaldehyde dehydrogenase / alcohol dehydrogenase: BFC22_09315.
- L-Asparagine <=> 2-Oxosuccinamate. L-Asparagine + 2-Oxo acid <=> 2-Oxosuccinamate + L-Amino acid (R01346, EC 2.6.1.14). Catalysed by asparagine---oxo-acid transaminase: BFC22_07720.
- Acyl-[acyl-carrier protein] <=> trans-2,3-Dehydroacyl-[acyl-carrier protein]. Acyl-[acyl-carrier protein] + NADP+ <=> trans-2,3-Dehydroacyl-[acyl-carrier protein] + NADPH + H+ (R01404, EC 1.3.1.10). Catalysed by enoyl-[acyl-carrier protein] reductase I: BFC22_02990.
- (R)-S-Lactoylglutathione <=> (R)-Lactate. (R)-S-Lactoylglutathione + H2O <=> Glutathione + (R)-Lactate (R01736, EC 3.1.2.6). Catalysed by hydroxyacylglutathione hydrolase: BFC22_10960.
- (S)-Lactaldehyde <=> Methylglyoxal. (S)-Lactaldehyde + NADP+ <=> Methylglyoxal + NADPH + H+ (R02260, EC 1.1.1.283). Catalysed by methylglyoxal/glyoxal reductase: BFC22_05465, BFC22_06195.
- (S)-Lactaldehyde <=> Methylglyoxal. (S)-Lactaldehyde + NAD+ <=> Methylglyoxal + NADH + H+ (R10715, EC 1.1.1.6). Catalysed by glycerol dehydrogenase: gldA.
- Nicotinamide-beta-riboside <=> Nicotinamide. Nicotinamide-beta-riboside + Orthophosphate <=> Nicotinamide + alpha-D-Ribose 1-phosphate (R02294, EC 2.4.2.1). Catalysed by purine-nucleoside phosphorylase: BFC22_11130; purine-nucleoside phosphorylase: BFC22_07585.
- Nicotinamide D-ribonucleotide <=> NAD+. ATP + Nicotinamide D-ribonucleotide <=> Diphosphate + NAD+ (R00137, EC 2.7.7.18). Catalysed by nicotinate-nucleotide adenylyltransferase: nadD.
- Deoxycytidine <=> Deoxyuridine. Deoxycytidine + H2O <=> Deoxyuridine + Ammonia (R02485, EC 3.5.4.5). Catalysed by cytidine deaminase: BFC22_07060.
- Deoxyuridine <=> dUMP. ATP + Deoxyuridine <=> ADP + dUMP (R02099, EC 2.7.1.21). Catalysed by thymidine kinase: BFC22_04325.
- Deoxyuridine <=> Uracil. Deoxyuridine + Orthophosphate <=> Uracil + 2-Deoxy-D-ribose 1-phosphate (R02484, EC 2.4.2.2, 2.4.2.3, 2.4.2.1). Catalysed by pyrimidine-nucleoside phosphorylase: deoA; uridine phosphorylase: BFC22_11860; purine-nucleoside phosphorylase: BFC22_11130; purine-nucleoside phosphorylase: BFC22_07585.
- (R)-S-Lactoylglutathione <=> Methylglyoxal. (R)-S-Lactoylglutathione <=> Glutathione + Methylglyoxal (R02530, EC 4.4.1.5). Catalysed by lactoylglutathione lyase: BFC22_00520, BFC22_00675, BFC22_04685.
- beta-D-Fructose 6-phosphate <=> alpha-D-Glucose 6-phosphate. alpha-D-Glucose 6-phosphate <=> beta-D-Fructose 6-phosphate (R02740, EC 5.3.1.9). Catalysed by glucose-6-phosphate isomerase: pgi.
- 2-Deoxy-D-ribose 1-phosphate <=> 2-Deoxy-D-ribose 5-phosphate (R02749, EC 5.4.2.7). Catalysed by phosphopentomutase: BFC22_11135.
- 2-Deoxy-D-ribose 5-phosphate <=> D-Glyceraldehyde 3-phosphate. 2-Deoxy-D-ribose 5-phosphate <=> D-Glyceraldehyde 3-phosphate + Acetaldehyde (R01066, EC 4.1.2.4). Catalysed by deoxyribose-phosphate aldolase: BFC22_01245, BFC22_06930.
- 2-Deoxy-D-ribose 5-phosphate <=> Deoxyribose. 2-Deoxy-D-ribose 5-phosphate + ADP <=> Deoxyribose + ATP (R02750, EC 2.7.1.15). Catalysed by ribokinase: BFC22_07205.
- 3-Oxoacyl-[acyl-carrier protein] <=> (3R)-3-Hydroxyacyl-[acyl-carrier protein]. (3R)-3-Hydroxyacyl-[acyl-carrier protein] + NADP+ <=> 3-Oxoacyl-[acyl-carrier protein] + NADPH + H+ (R02767, EC 1.1.1.100). Catalysed by 3-oxoacyl-[acyl-carrier protein] reductase: BFC22_01920, BFC22_06190, BFC22_06255, BFC22_09420.
- (3R)-3-Hydroxyacyl-[acyl-carrier protein] <=> trans-2,3-Dehydroacyl-[acyl-carrier protein]. (3R)-3-Hydroxyacyl-[acyl-carrier protein] <=> trans-2,3-Dehydroacyl-[acyl-carrier protein] + H2O (R10208, EC 4.2.1.59). Catalysed by 3-hydroxyacyl-[acyl-carrier-protein] dehydratase: BFC22_06270.
- UDP-N-acetylmuramoyl-L-alanine <=> UDP-N-acetylmuramoyl-L-alanyl-D-glutamate. ATP + UDP-N-acetylmuramoyl-L-alanine + D-Glutamate <=> ADP + Orthophosphate + UDP-N-acetylmuramoyl-L-alanyl-D-glutamate (R02783, EC 6.3.2.9). Catalysed by UDP-N-acetylmuramoylalanine--D-glutamate ligase: murD (BFC22_09080).
- UDP-N-acetylmuramoyl-L-alanyl-gamma-D-glutamyl-L-lysine <=> UDPMurNAc(oyl-L-Ala-D-gamma-Glu-L-Lys-D-Ala-D-Ala). ATP + UDP-N-acetylmuramoyl-L-alanyl-gamma-D-glutamyl-L-lysine + D-Alanyl-D-alanine <=> ADP + Orthophosphate + UDPMurNAc(oyl-L-Ala-D-gamma-Glu-L-Lys-D-Ala-D-Ala) (R04573, EC 6.3.2.10). Catalysed by UDP-N-acetylmuramoyl-tripeptide--D-alanyl-D-alanine ligase: BFC22_03240.
- UDPMurNAc(oyl-L-Ala-D-gamma-Glu-L-Lys-D-Ala-D-Ala) <=> MurAc(oyl-L-Ala-D-gamma-Glu-L-Lys-D-Ala-D-Ala)-diphospho-undecaprenol. UDPMurNAc(oyl-L-Ala-D-gamma-Glu-L-Lys-D-Ala-D-Ala) + di-trans,poly-cis-Undecaprenyl phosphate <=> UMP + MurAc(oyl-L-Ala-D-gamma-Glu-L-Lys-D-Ala-D-Ala)-diphospho-undecaprenol (R05629, EC 2.7.8.13). Catalysed by phospho-N-acetylmuramoyl-pentapeptide-transferase: BFC22_09085.
- MurAc(oyl-L-Ala-D-gamma-Glu-L-Lys-D-Ala-D-Ala)-diphospho-undecaprenol <=> Undecaprenyl-diphospho-N-acetylmuramoyl-(N-acetylglucosamine)-L-alanyl-gamma-D-glutamyl-L-lysyl-D-alanyl-D-alanine. MurAc(oyl-L-Ala-D-gamma-Glu-L-Lys-D-Ala-D-Ala)-diphospho-undecaprenol + UDP-N-acetyl-alpha-D-glucosamine <=> Undecaprenyl-diphospho-N-acetylmuramoyl-(N-acetylglucosamine)-L-alanyl-gamma-D-glutamyl-L-lysyl-D-alanyl-D-alanine + UDP (R05662, EC 2.4.1.227). Catalysed by UDP-N-acetylglucosamine--N-acetylmuramyl-(pentapeptide) pyrophosphoryl-undecaprenol N-acetylglucosamine transferase: BFC22_09075.
- Undecaprenyl-diphospho-N-acetylmuramoyl-(N-acetylglucosamine)-L-alanyl-gamma-D-glutamyl-L-lysyl-D-alanyl-D-alanine <=> Undecaprenyl-diphospho-N-acetylmuramoyl-(N-acetylglucosamine)-L-alanyl-D-isoglutaminyl-L-lysyl-D-alanyl-D-alanine. ATP + Undecaprenyl-diphospho-N-acetylmuramoyl-(N-acetylglucosamine)-L-alanyl-gamma-D-glutamyl-L-lysyl-D-alanyl-D-alanine + Ammonia <=> ADP + Orthophosphate + Undecaprenyl-diphospho-N-acetylmuramoyl-(N-acetylglucosamine)-L-alanyl-D-isoglutaminyl-L-lysyl-D-alanyl-D-alanine (R05030, EC 6.3.5.13). Catalysed by lipid II isoglutaminyl synthase (glutamine-hydrolysing): BFC22_04310; lipid II isoglutaminyl synthase (glutamine-hydrolysing): BFC22_04315.
- Pantetheine <=> Pantetheine 4'-phosphate. ATP + Pantetheine <=> ADP + Pantetheine 4'-phosphate (R02971, EC 2.7.1.33). Catalysed by type I pantothenate kinase: BFC22_11755.
- 3-Mercaptolactate <=> Mercaptopyruvate. 3-Mercaptolactate + NAD+ <=> Mercaptopyruvate + NADH + H+ (R03104, EC 1.1.1.27). Catalysed by L-lactate dehydrogenase: BFC22_08445, BFC22_12580.
- UDP-N-acetylmuramoyl-L-alanine <=> UDP-N-acetylmuramate. ATP + UDP-N-acetylmuramate + L-Alanine <=> ADP + Orthophosphate + UDP-N-acetylmuramoyl-L-alanine (R03193, EC 6.3.2.8). Catalysed by UDP-N-acetylmuramate--alanine ligase: BFC22_05620.
- 2-Carboxy-2,5-dihydro-5-oxofuran-2-acetate <=> 2-Oxo-2,3-dihydrofuran-5-acetate. 2-Carboxy-2,5-dihydro-5-oxofuran-2-acetate <=> 2-Oxo-2,3-dihydrofuran-5-acetate + CO2 (R03470, EC 4.1.1.44). Catalysed by 4-carboxymuconolactone decarboxylase: BFC22_11515.
- 2',3'-Cyclic AMP <=> 3'-AMP. 2',3'-Cyclic AMP + H2O <=> 3'-AMP (R03537, EC 3.1.4.16). Catalysed by 2',3'-cyclic-nucleotide 2'-phosphodiesterase: BFC22_09385.
- 2',3'-Cyclic UMP <=> 3'-UMP. 2',3'-Cyclic UMP + H2O <=> 3'-UMP (R03538, EC 3.1.4.16). Catalysed by 2',3'-cyclic-nucleotide 2'-phosphodiesterase: BFC22_09385.
- Carbamate <=> Carbamoyl phosphate. ATP + Carbamate <=> ADP + Carbamoyl phosphate (R01395, EC 2.7.2.2, 6.3.5.5). Catalysed by carbamate kinase: BFC22_05435, BFC22_07275; carbamoyl-phosphate synthase large subunit: BFC22_07340; carbamoyl-phosphate synthase small subunit: BFC22_07335.
- L-Selenocysteine <=> L-Alanine + Hydrogen selenide. L-Selenocysteine + Reduced acceptor <=> Hydrogen selenide + L-Alanine + Acceptor (R03599, EC 4.4.1.16). Catalysed by cysteine desulfurase / selenocysteine lyase: BFC22_10720.
- Selenophosphoric acid <=> L-Selenocysteinyl-tRNA(Sec). L-Seryl-tRNA(Sec) + Selenophosphoric acid <=> L-Selenocysteinyl-tRNA(Sec) + Orthophosphate (R08219, EC 2.9.1.1). Catalysed by L-seryl-tRNA(Ser) seleniumtransferase: BFC22_02910.
- Phylloquinone <=> Phylloquinol. Phylloquinone + NADH + H+ <=> Phylloquinol + NAD+ (R03816, EC 1.6.5.2). Catalysed by NAD(P)H dehydrogenase (quinone): BFC22_10005.
- Glutaminyl-tRNA <=> L-Glutamyl-tRNA(Gln). Glutaminyl-tRNA + L-Glutamate + Orthophosphate + ADP <=> L-Glutamyl-tRNA(Gln) + L-Glutamine + ATP + H2O (R03905, EC 6.3.5.7). Catalysed by aspartyl-tRNA(Asn)/glutamyl-tRNA(Gln) amidotransferase subunit A: gatA (BFC22_04785); aspartyl-tRNA(Asn)/glutamyl-tRNA(Gln) amidotransferase subunit B: BFC22_04790; aspartyl-tRNA(Asn)/glutamyl-tRNA(Gln) amidotransferase subunit C: BFC22_04780.
- L-Glutamyl-tRNA(Gln) <=> L-Glutamate. ATP + L-Glutamate + tRNA(Gln) <=> AMP + Diphosphate + L-Glutamyl-tRNA(Gln) (R03651, EC 6.1.1.24). Catalysed by nondiscriminating glutamyl-tRNA synthetase: BFC22_02080.
- 2',3'-Cyclic CMP <=> 3'-CMP. 2',3'-Cyclic CMP + H2O <=> 3'-CMP (R03929, EC 3.1.4.16). Catalysed by 2',3'-cyclic-nucleotide 2'-phosphodiesterase: BFC22_09385.
- Globoside <=> alpha-D-Galactosyl-(1->4)-beta-D-galactosyl-(1->4)-beta-D-glucosyl-(1<->1)-ceramide. alpha-D-Galactosyl-(1->4)-beta-D-galactosyl-(1->4)-beta-D-glucosyl-(1<->1)-ceramide + N-Acetyl-D-galactosamine <=> Globoside + H2O (R04184, EC 3.2.1.52). Catalysed by hexosaminidase: BFC22_07995.
- N-Acetyl-D-galactosaminyl-(N-acetylneuraminyl)-D-galactosyl-D-glucosylceramide <=> GM3. N-Acetyl-D-galactosaminyl-(N-acetylneuraminyl)-D-galactosyl-D-glucosylceramide + H2O <=> GM3 + N-Acetyl-D-galactosamine (R04586, EC 3.2.1.52). Catalysed by hexosaminidase: BFC22_07995.
- L-Selenocystathionine <=> Selenohomocysteine. L-Selenocystathionine + H2O <=> Selenohomocysteine + Ammonia + Pyruvate (R04941, EC 4.4.1.13). Catalysed by cysteine-S-conjugate beta-lyase: BFC22_01375; cysteine-S-conjugate beta-lyase: BFC22_10485.
- L-Selenomethionine <=> Selenomethionyl-tRNA(Met). ATP + L-Selenomethionine + tRNA(Met) <=> AMP + Diphosphate + Selenomethionyl-tRNA(Met) (R04773, EC 6.1.1.10). Catalysed by methionyl-tRNA synthetase: BFC22_00085.
- GA2 <=> Lactosylceramide. GA2 + H2O <=> Lactosylceramide + N-Acetyl-D-galactosamine (R03492, EC 3.2.1.52). Catalysed by hexosaminidase: BFC22_07995.
- 2',3'-Cyclic GMP <=> Guanosine 3'-phosphate. 2',3'-Cyclic GMP + H2O <=> Guanosine 3'-phosphate (R05135, EC 3.1.4.16). Catalysed by 2',3'-cyclic-nucleotide 2'-phosphodiesterase: BFC22_09385.
- trans-3-Chloroallyl aldehyde <=> trans-3-Chloro-2-propene-1-ol. trans-3-Chloro-2-propene-1-ol + NAD+ <=> trans-3-Chloroallyl aldehyde + NADH + H+ (R05233, EC 1.1.1.1). Catalysed by acetaldehyde dehydrogenase / alcohol dehydrogenase: BFC22_09315; alcohol dehydrogenase, propanol-preferring: BFC22_04100.
- cis-3-Chloroallyl aldehyde <=> cis-3-Chloro-2-propene-1-ol. cis-3-Chloro-2-propene-1-ol + NAD+ <=> cis-3-Chloroallyl aldehyde + NADH + H+ (R05234, EC 1.1.1.1). Catalysed by acetaldehyde dehydrogenase / alcohol dehydrogenase: BFC22_09315; alcohol dehydrogenase, propanol-preferring: BFC22_04100.
- Chloroacetic acid <=> Glycolate. Chloroacetic acid + H2O <=> Glycolate + Hydrochloric acid (R05287, EC 3.8.1.2). Catalysed by 2-haloacid dehalogenase: BFC22_05355.
- D-Sorbitol <=> Sorbitol 6-phosphate. Protein N(pi)-phospho-L-histidine + D-Sorbitol <=> Protein histidine + Sorbitol 6-phosphate (R05820, EC 2.7.1.198). Catalysed by glucitol/sorbitol PTS system EIIA component: BFC22_10780.
- (R)-Lipoate <=> Lipoyl-AMP. ATP + (R)-Lipoate <=> Diphosphate + Lipoyl-AMP (R07770, EC 6.3.1.20). Catalysed by lipoate---protein ligase: BFC22_05865.
- 1D-chiro-Inositol <=> 1-Keto-D-chiro-inositol. 1D-chiro-Inositol + NAD+ <=> 1-Keto-D-chiro-inositol + NADH + H+ (R09951, EC 1.1.1.369). Catalysed by myo-inositol 2-dehydrogenase / D-chiro-inositol 1-dehydrogenase: BFC22_01810, BFC22_01815.
- Linamarin <=> Acetone cyanohydrin. Linamarin + H2O <=> Acetone cyanohydrin + beta-D-Glucose (R10040, EC 3.2.1.21). Catalysed by beta-glucosidase: BFC22_00830.
- Maltose 6'-phosphate <=> Maltose. Maltose 6'-phosphate + H2O <=> Maltose + Orthophosphate (R10486, EC 3.1.3.90). Catalysed by maltose 6'-phosphate phosphatase: BFC22_00475.
- Propane-1,2-diol <=> Hydroxyacetone. Propane-1,2-diol + NAD+ <=> Hydroxyacetone + NADH + H+ (R10717, EC 1.1.1.6). Catalysed by glycerol dehydrogenase: gldA.
- (S)-2-Aminobutanoate <=> 2-Oxobutanoate. (S)-2-Aminobutanoate + 2-Oxoglutarate <=> 2-Oxobutanoate + L-Glutamate (R10991, EC 2.6.1.42). Catalysed by branched-chain amino acid aminotransferase: BFC22_02275.
- (R)-Lipoate <=> Enzyme N6-(lipoyl)lysine. ATP + (R)-Lipoate + [Lipoyl-carrier protein]-L-lysine <=> Protein N6-(lipoyl)lysine + AMP + Diphosphate (R11143, EC 6.3.1.20). Catalysed by lipoate---protein ligase: BFC22_05865.
- Acyl-[acyl-carrier protein] <=> Acyl phosphate. Acyl-[acyl-carrier protein] + Orthophosphate <=> Acyl phosphate + Acyl-carrier protein (R12240, EC 2.3.1.274). Catalysed by phosphate acyltransferase: BFC22_08055.
- (R)-Lipoate <=> Lipoylprotein. ATP + (R)-Lipoate + Glycine cleavage system H <=> Lipoylprotein + AMP + Diphosphate (R12433, EC 6.3.1.20). Catalysed by lipoate---protein ligase: BFC22_05865.
- Dihydrolipoate <=> Dihydrolipoyl-AMP. ATP + Dihydrolipoate <=> Dihydrolipoyl-AMP + Diphosphate (R12434). Catalysed by lipoate---protein ligase: BFC22_05865.
- Daidzin <=> Daidzein. Daidzin + H2O <=> Daidzein + beta-D-Glucose (R13051, EC 3.2.1.21). Catalysed by beta-glucosidase: BFC22_00830.
- Acyl-[acyl-carrier protein] + Malonyl-[acyl-carrier protein] <=> 3-Oxoacyl-[acyl-carrier protein] + CO2 + Acyl-carrier protein (R02768, EC 2.3.1.179). Catalysed by 3-oxoacyl-[acyl-carrier-protein] synthase II: BFC22_06260.

## Other genes on the map
- BFC22_04395: F0F1 ATP synthase subunit A [K02108]
- BFC22_04405: ATP synthase F0 subunit B [K02109]
- BFC22_04400: F0F1 ATP synthase subunit C [K02110]
- BFC22_04415: F0F1 ATP synthase subunit alpha [K02111; EC 7.1.2.2, 7.2.2.1]
- BFC22_04425: F0F1 ATP synthase subunit beta [K02112; EC 7.1.2.2, 7.2.2.1]
- BFC22_04410: F0F1 ATP synthase subunit delta [K02113]
- BFC22_04430: F0F1 ATP synthase subunit epsilon [K02114]
- BFC22_04420: F0F1 ATP synthase subunit gamma [K02115]
- BFC22_03580: glucosamine-6-phosphate deaminase [K02564; EC 3.5.99.6]
- BFC22_09720: hypothetical protein [K03693]
- BFC22_02125: NADH dehydrogenase [K03885; EC 1.6.5.9]
- BFC22_04035: NADH dehydrogenase [K03885; EC 1.6.5.9]
- BFC22_07700: peptidoglycan glycosyltransferase [K05366; EC 2.4.99.28, 3.4.16.4]
- BFC22_00940: D-alanyl-D-alanine carboxypeptidase [K07258; EC 3.4.16.4]
- BFC22_04605: D-alanyl-D-alanine carboxypeptidase [K07260; EC 3.4.17.14]
- BFC22_09095: penicillin-binding protein [K08724]
- BFC22_05475: penicillin-binding protein [K12555; EC 2.4.99.28, 3.4.16.4]
- BFC22_09235: penicillin-binding protein [K21465]
- BFC22_00400: tyrosine decarboxylase [K22330; EC 4.1.1.25]

## Modules complete in this genome
- Valine/isoleucine biosynthesis, pyruvate => valine / 2-oxobutanoate => isoleucine (M00019)
- Cysteine biosynthesis, serine => cysteine (M00021)
- C10-C20 isoprenoid biosynthesis, bacteria (M00364)
- De novo purine biosynthesis, PRPP + glutamine => IMP (M00048)
- C1-unit interconversion, prokaryotes (M00140)
- Glycolysis, core module involving three-carbon compounds (M00002)
- Pentose phosphate pathway (Pentose phosphate cycle) (M00004)
- PRPP biosynthesis, ribose-5P => PRPP (M00005)
- Pentose phosphate pathway, oxidative phase, glucose-6P => ribulose-5P (M00006)
- Glycolysis (Embden-Meyerhof pathway), glucose => pyruvate (M00001)
- Lysine biosynthesis, acetyl-DAP pathway, aspartate => lysine (M00525)
- Pentose phosphate pathway, non-oxidative phase, fructose-6P => ribose-5P (M00007)
- Proline biosynthesis, glutamate => proline (M00015)
- Threonine biosynthesis, aspartate => homoserine => threonine (M00018)
- Coenzyme A biosynthesis, pantothenate => CoA (M00120)
- UDP-Glc biosynthesis, Glc => UDP-Glc (M00549)
- Isoleucine biosynthesis, threonine => 2-oxobutanoate => isoleucine (M00570)
- F-type ATPase, prokaryotes and chloroplasts (M00157)
- Phosphate acetyltransferase-acetate kinase pathway, acetyl-CoA => acetate (M00579)
- Leucine biosynthesis, 2-oxoisovalerate => 2-oxoisocaproate (M00432)
- Fatty acid biosynthesis, initiation (M00082)
- Fatty acid biosynthesis, elongation (M00083)
- Pyruvate oxidation, pyruvate => acetyl-CoA (M00307)
- dTDP-L-Rha biosynthesis, Glc-1P => dTDP-L-Rha (M00793)
- UDP-GlcNAc biosynthesis, prokaryotes, Fru-6P => UDP-GlcNAc (M00909)
- Pyridoxal phosphate biosynthesis, R5P + glyceraldehyde-3P + glutamine => pyridoxal-P (M00916)
- UDP-MurNAc biosynthesis, Fru-6P => UDP-MurNAc (M00995)
- UDP-D-FucNAc4N biosynthesis, UDP-GlcNAc => UDP-D-FucNAc4N (M01037)
- UDP-ManNAcA biosynthesis, UDP-GlcNAc => UDP-ManNAcA (M01014)
